One subsystem of GCF_001421705 (apachecolab/GEM-Generation-Pipeline), a genome-scale metabolic model of an organism or community that the file does not name: 7 reactions and 13 genes.
The model file names no subsystems; reactions are grouped by the subsystem or pathway that their identifiers have in BiGG, VMH, KEGG or MetaCyc, so a group may be only a fragment of its pathway.

1. 3-hydroxyacyl-CoA dehydratase (3-hydroxyisobutyryl-CoA) (mitochondria), EC 4.2.1.17
   2-Methylprop-2-enoyl-CoA + H2O => (S)-3-Hydroxyisobutyryl-CoA  (cytosol)
   Genes: WP_055833338.1 or WP_055835086.1 or WP_055839956.1 or WP_055840397.1

2. 2 Methylprop 2 enoyl CoA  2 Methylbut 2 enoyl CoA, EC 4.2.1.17
   Trans-2-Methylbut-2-enoyl-CoA + H2O => (S)-3-Hydroxy-2-methylbutyryl-CoA  (cytosol)
   Genes: WP_055833338.1 or WP_055835086.1 or WP_055838249.1 or WP_055839956.1 or WP_055840397.1

3. 3 hydroxyacyl CoA dehydrogenase  2 Methylacetoacetyl CoA, EC 1.1.1.178, 1.1.1.35
   (S)-3-Hydroxy-2-methylbutyryl-CoA + Nicotinamide adenine dinucleotide <=> 2-Methyl-3-acetoacetyl-CoA + H+ + Nicotinamide adenine dinucleotide - reduced  (cytosol)
   Genes: WP_055833534.1 or WP_055837686.1 or WP_055840403.1 or WP_055842911.1

4. 2-Methylacetyl-CoA thiolase, EC 2.3.1.16, 2.3.1.9
   2-Methyl-3-acetoacetyl-CoA + Coenzyme A => Acetyl-CoA + Propanoyl-CoA  (cytosol)
   Genes: WP_055840401.1

5. Methylcrotonoyl-CoA carboxylase, EC 6.4.1.4
   3-Methylbut-2-enoyl-CoA + ATP + Bicarbonate => 3-Methylglutaconyl-CoA + ADP + H+ + Phosphate  (cytosol)
   Genes: WP_055835293.1 and WP_055835303.1

6. Methylglutaconyl-CoA hydratase, EC 4.2.1.18
   3-Methylglutaconyl-CoA + H2O <=> Hydroxymethylglutaryl CoA  (cytosol)
   Genes: WP_055835300.1 or WP_055838249.1

7. 2-oxoisovalerate dehydrogenase (acylating; 3-methyl-2-oxopentanoate), EC 1.2.1.25
   (S)-3-Methyl-2-oxopentanoate + Coenzyme A + Nicotinamide adenine dinucleotide => 2-Methylbutanoyl-CoA + CO2 + Nicotinamide adenine dinucleotide - reduced  (cytosol)

Genes: WP_055833338.1, WP_055835086.1, WP_055839956.1, WP_055840397.1, WP_055838249.1, WP_055833534.1, WP_055837686.1, WP_055840403.1, WP_055842911.1, WP_055840401.1, WP_055835293.1, WP_055835303.1, WP_055835300.1

Subsystem: Valine, leucine and isoleucine degradation